A KEGG organism pathway
Organism: Dromaius novaehollandiae (emu) (Eukaryotes > Animals > Birds > Palaeognathae)
Projected from a reference pathway through KEGG orthologs, so not all of it need apply to this organism.

Reaction sequence 1 (genes listed for only part of it)
1. UDP-N-acetyl-alpha-D-glucosamine => N-Acetyl-D-mannosamine. UDP-N-acetyl-alpha-D-glucosamine + H2O <=> N-Acetyl-D-mannosamine + UDP (R00414, EC 3.2.1.183). Catalysed by bifunctional UDP-N-acetylglucosamine 2-epimerase / N-acetylmannosamine kinase: GNE (112982745).
2. N-Acetyl-D-mannosamine => N-Acetyl-D-mannosamine 6-phosphate. ATP + N-Acetyl-D-mannosamine <=> ADP + N-Acetyl-D-mannosamine 6-phosphate (R02705, EC 2.7.1.60). Catalysed by bifunctional UDP-N-acetylglucosamine 2-epimerase / N-acetylmannosamine kinase: GNE.
3. N-Acetyl-D-mannosamine 6-phosphate => N-Acetylneuraminate 9-phosphate. N-Acetylneuraminate 9-phosphate + Orthophosphate <=> N-Acetyl-D-mannosamine 6-phosphate + Phosphoenolpyruvate + H2O (R04435, EC 2.5.1.56, 2.5.1.57). Catalysed by sialic acid synthase: NANS (112982754).
4. N-Acetylneuraminate 9-phosphate => N-Acetylneuraminate. N-Acetylneuraminate 9-phosphate + H2O <=> N-Acetylneuraminate + Orthophosphate (R01805, EC 3.1.3.29). Catalysed by N-acylneuraminate-9-phosphatase: NANP (112984649).
5. N-Acetylneuraminate <=> CMP-N-acetylneuraminate. CTP + N-Acetylneuraminate <=> Diphosphate + CMP-N-acetylneuraminate (R01117, EC 2.7.7.43). Catalysed by N-acylneuraminate/3-deoxy-D-glycero-D-galacto-nononate cytidylyltransferase: CMAS (112978899).
6. CMP-N-acetylneuraminate <=> CMP-N-glycoloylneuraminate. Reaction R01115. No gene is listed for this step.

Reaction sequence 2
1. D-Fructose 6-phosphate => D-Glucosamine 6-phosphate. L-Glutamine + D-Fructose 6-phosphate <=> L-Glutamate + D-Glucosamine 6-phosphate (R00768, EC 2.6.1.16). Catalysed by glutamine---fructose-6-phosphate transaminase (isomerizing): GFPT2 (112984247), GFPT1 (112990012).
2. D-Glucosamine 6-phosphate => N-Acetyl-D-glucosamine 6-phosphate. Acetyl-CoA + D-Glucosamine 6-phosphate <=> CoA + N-Acetyl-D-glucosamine 6-phosphate (R02058, EC 2.3.1.4). Catalysed by glucosamine-phosphate N-acetyltransferase: GNPNAT1 (112988546).
3. N-Acetyl-D-glucosamine 6-phosphate <=> N-Acetyl-alpha-D-glucosamine 1-phosphate (R08193, EC 5.4.2.3). Catalysed by phosphoacetylglucosamine mutase: PGM3 (112995832).
4. N-Acetyl-alpha-D-glucosamine 1-phosphate => UDP-N-acetyl-alpha-D-glucosamine. UTP + N-Acetyl-alpha-D-glucosamine 1-phosphate <=> Diphosphate + UDP-N-acetyl-alpha-D-glucosamine (R00416, EC 2.7.7.23). Catalysed by UDP-N-acetylglucosamine/UDP-N-acetylgalactosamine diphosphorylase: UAP1L1 (112986785), UAP1 (112997411).

Reaction sequence 3
1. alpha-D-Glucose => alpha-D-Glucose 6-phosphate. ATP + alpha-D-Glucose <=> ADP + alpha-D-Glucose 6-phosphate (R01786, EC 2.7.1.1, 2.7.1.2). Catalysed by hexokinase: HK1 (112986873), HKDC1 (112986876), HK2 (112990014), HK3 (112996892); glucokinase: GCK (112995687).
2. alpha-D-Glucose 6-phosphate => D-Glucose 1-phosphate. D-Glucose 1-phosphate <=> alpha-D-Glucose 6-phosphate (R00959, EC 5.4.2.2). Catalysed by phosphoglucomutase: PGM1 (112990100); phosphoglucomutase / phosphopentomutase: PGM2 (112979498).
3. D-Glucose 1-phosphate => UDP-glucose. UTP + D-Glucose 1-phosphate <=> Diphosphate + UDP-glucose (R00289, EC 2.7.7.9). Catalysed by UTP--glucose-1-phosphate uridylyltransferase: UGP2 (112989399).

Reaction sequence 4
1. D-Mannose => D-Mannose 6-phosphate. ATP + D-Mannose <=> ADP + D-Mannose 6-phosphate (R01326, EC 2.7.1.1). Catalysed by hexokinase: HK1, HKDC1, HK2, HK3.
2. D-Mannose 6-phosphate <=> D-Mannose 1-phosphate (R01818, EC 5.4.2.8). Catalysed by phosphomannomutase: PMM2 (112981087), PMM1 (112984601).
3. D-Mannose 1-phosphate => GDP-mannose. GTP + D-Mannose 1-phosphate <=> Diphosphate + GDP-mannose (R00885, EC 2.7.7.13). Catalysed by mannose-1-phosphate guanylyltransferase: GMPPA (112980185), GMPPB (112987009).

Reaction sequence 5
1. alpha-D-Galactose => alpha-D-Galactose 1-phosphate. ATP + alpha-D-Galactose <=> ADP + alpha-D-Galactose 1-phosphate (R01092, EC 2.7.1.6). Catalysed by galactokinase: GALK1 (112982471).
2. alpha-D-Galactose 1-phosphate => UDP-alpha-D-galactose. UDP-glucose + alpha-D-Galactose 1-phosphate <=> D-Glucose 1-phosphate + UDP-alpha-D-galactose (R00955, EC 2.7.7.12). Catalysed by UDPglucose--hexose-1-phosphate uridylyltransferase: GALT (112987807).

Reaction sequence 6
1. GDP-mannose => GDP-4-dehydro-6-deoxy-D-mannose. GDP-mannose <=> GDP-4-dehydro-6-deoxy-D-mannose + H2O (R00888, EC 4.2.1.47). Catalysed by GDPmannose 4,6-dehydratase: GMDS (112992052).
2. GDP-4-dehydro-6-deoxy-D-mannose => GDP-L-fucose. GDP-L-fucose + NADP+ <=> GDP-4-dehydro-6-deoxy-D-mannose + NADPH + H+ (R05692, EC 1.1.1.271). Catalysed by GDP-L-fucose synthase: GFUS (112991252).

Reaction sequence 7
1. L-Fucose => L-Fucose 1-phosphate. ATP + L-Fucose <=> ADP + L-Fucose 1-phosphate (R03161, EC 2.7.1.52). Catalysed by fucokinase: FCSK (112987451).
2. L-Fucose 1-phosphate => GDP-L-fucose. GTP + L-Fucose 1-phosphate <=> Diphosphate + GDP-L-fucose (R01951, EC 2.7.7.30). Catalysed by fucose-1-phosphate guanylyltransferase: FPGT (112982271).

Reaction sequence 8 (genes listed for only part of it)
1. UDP-glucose => UDP-glucuronate. UDP-glucose + H2O + 2 NAD+ <=> UDP-glucuronate + 2 NADH + 2 H+ (R00286, EC 1.1.1.22). Catalysed by UDPglucose 6-dehydrogenase: UGDH (112979478), 112986309.
2. UDP-glucuronate => UDP-D-xylose. UDP-glucuronate <=> UDP-D-xylose + CO2 (R01384, EC 4.1.1.35). Catalysed by UDP-glucuronate decarboxylase: UXS1 (112984956).
3. UDP-D-xylose <=> UDP-L-arabinose. Reaction R01473. No gene is listed for this step.

Further reactions
- dTDP-glucose => dTDP-4-oxo-6-deoxy-D-glucose. dTDP-glucose <=> dTDP-4-oxo-6-deoxy-D-glucose + H2O (R06513, EC 4.2.1.46). Catalysed by dTDP-glucose 4,6-dehydratase: TGDS (112994844).
- D-Fructose 6-phosphate <=> D-Mannose 6-phosphate. D-Mannose 6-phosphate <=> D-Fructose 6-phosphate (R00772, EC 5.3.1.8). Catalysed by mannose-6-phosphate isomerase: MPI (112993056).
- N-Acetyl-alpha-D-galactosamine 1-phosphate => UDP-N-acetyl-D-galactosamine. UTP + N-Acetyl-alpha-D-galactosamine 1-phosphate <=> Diphosphate + UDP-N-acetyl-D-galactosamine (R10183, EC 2.7.7.83). Catalysed by UDP-N-acetylglucosamine/UDP-N-acetylgalactosamine diphosphorylase: UAP1L1, UAP1.
- D-Mannose 6-phosphate => 3-Deoxy-D-glycero-D-galacto-non-2-ulopyranosonate 9-phosphate. Phosphoenolpyruvate + D-Mannose 6-phosphate + H2O <=> 3-Deoxy-D-glycero-D-galacto-non-2-ulopyranosonate 9-phosphate + Orthophosphate (R11439, EC 2.5.1.132). Catalysed by sialic acid synthase: NANS.
- 3-Deoxy-D-glycero-D-galacto-non-2-ulopyranosonate => CMP-3-deoxy-D-glycero-D-galacto-non-2-ulopyranosonate. CTP + 3-Deoxy-D-glycero-D-galacto-non-2-ulopyranosonate <=> Diphosphate + CMP-3-deoxy-D-glycero-D-galacto-non-2-ulopyranosonate (R11441, EC 2.7.7.92). Catalysed by N-acylneuraminate/3-deoxy-D-glycero-D-galacto-nononate cytidylyltransferase: CMAS.
- myo-Inositol => D-Glucuronate. myo-Inositol + Oxygen <=> D-Glucuronate + H2O (R01184, EC 1.13.99.1). Catalysed by inositol oxygenase: MIOX (112996082).
- N-Acetyl-D-glucosamine => N-Acetyl-D-glucosamine 6-phosphate. ATP + N-Acetyl-D-glucosamine <=> ADP + N-Acetyl-D-glucosamine 6-phosphate (R01201, EC 2.7.1.59). Catalysed by N-acetylglucosamine kinase: NAGK (112994279).
- UDP-glucose <=> UDP-alpha-D-galactose (R00291, EC 5.1.3.2). Catalysed by UDP-glucose 4-epimerase: GALE (112982091).
- alpha-D-Glucose 6-phosphate <=> D-Fructose 6-phosphate (R13199, EC 5.3.1.9). Catalysed by glucose-6-phosphate isomerase: GPI (112987675).
- D-Fructose => D-Fructose 6-phosphate. ATP + D-Fructose <=> ADP + D-Fructose 6-phosphate (R00760, EC 2.7.1.1). Catalysed by hexokinase: HK1, HKDC1, HK2, HK3.
- D-Glucosamine => D-Glucosamine 6-phosphate. ATP + D-Glucosamine <=> ADP + D-Glucosamine 6-phosphate (R01961, EC 2.7.1.1). Catalysed by hexokinase: HK1, HKDC1, HK2, HK3.
- N-Acetyl-D-galactosamine => N-Acetyl-alpha-D-galactosamine 1-phosphate. N-Acetyl-D-galactosamine + ATP <=> N-Acetyl-alpha-D-galactosamine 1-phosphate + ADP (R08967, EC 2.7.1.157). Catalysed by N-acetylgalactosamine kinase: GALK2 (112981436).

This pathway is Biosynthesis of nucleotide sugars - Dromaius novaehollandiae (emu).
KEGG pathway dne01250
Class: Pathway map

Modules complete in this genome
- UDP-Glc biosynthesis, Glc => UDP-Glc (M00549)
- UDP-Gal biosynthesis, Gal => UDP-Gal (M00554)
- UDP-GlcNAc biosynthesis, eukaryotes, Fru-6P => UDP-GlcNAc (M00892)
- CMP-Neu5Ac/Neu5Gc biosynthesis, animals, UDP-GlcNAc => CMP-Neu5Ac => CMP-Neu5Gc (M00955)
- GDP-L-Fuc biosynthesis, GDP-Man => GDP-L-Fuc (M01016)
- UDP-GlcNAc biosynthesis, GlcNAc => UDP-GlcNAc (M01003)
- GDP-Man biosynthesis, Man => GDP-Man (M01015)
- GDP-L-Fuc biosynthesis, L-Fuc => GDP-L-Fuc (M01001)
- GDP-Man biosynthesis, Fru-6P => GDP-Man (M01000)
